Lactobacillus rhamnosus strain 308 (Tjmoutinho/Lactobacillus): genome-scale metabolic model of Lacticaseibacillus rhamnosus
File 47715.88.xml in the GitHub repository Tjmoutinho/Lactobacillus.

The model has 1117 reactions, 1166 metabolites and 630 genes. Metabolites by compartment: cytosol 1061, extracellular 105.
The model file names no subsystems; reactions are grouped by the subsystem or pathway that their identifiers have in BiGG, VMH, KEGG or MetaCyc, so a group may be only a fragment of its pathway.

Subsystems (reactions, genes):
- Reactions with no subsystem: 296, 224
- Transport: 111, 114
- Exchange and demand reactions: 106, 0
- Purine metabolism: 52, 40
- Pyrimidine metabolism: 45, 39
- Glycolysis / Gluconeogenesis: 23, 33
- Glycine, serine and threonine metabolism: 20, 22
- Pentose phosphate pathway: 18, 26
- Pentose and glucuronate interconversions: 17, 17
- Galactose metabolism: 15, 25
- Histidine metabolism: 15, 15
- Amino sugar and nucleotide sugar metabolism: 15, 17
- Porphyrin and chlorophyll metabolism: 14, 5
- Starch and sucrose metabolism: 12, 18
- Arginine and proline metabolism: 12, 9
- Alanine, aspartate and glutamate metabolism: 12, 13
- Fatty acid biosynthesis: 12, 5
- One carbon pool by folate: 11, 7
- Pantothenate and CoA biosynthesis: 10, 7
- Glycerophospholipid metabolism: 10, 9
- Pyruvate metabolism: 10, 20
- Nicotinate and nicotinamide metabolism: 10, 9
- Terpenoid backbone biosynthesis: 9, 10
- Cysteine and methionine metabolism: 9, 12
- Fructose and mannose metabolism: 9, 18
- Streptomycin biosynthesis: 8, 9
- Lysine biosynthesis: 8, 6
- Propanoate metabolism: 8, 11
- Glyoxylate and dicarboxylate metabolism: 8, 10
- Peptidoglycan biosynthesis: 7, 5
- Thiamine metabolism: 7, 9
- Naphthalene degradation: 7, 3
- Ubiquinone and other terpenoid-quinone biosynthesis: 7, 6
- Primary bile acid biosynthesis: 6, 2
- Vitamin B6 metabolism: 6, 4
- Phenylalanine, tyrosine and tryptophan biosynthesis: 6, 7
- Fatty acid elongation: 6, 1
- Inositol phosphate metabolism: 6, 6
- Anthocyanin biosynthesis: 6, 1
- Glutathione metabolism: 5, 7
- Sphingolipid metabolism: 4, 3
- Atrazine degradation: 4, 2
- Retinol metabolism: 4, 3
- Valine, leucine and isoleucine degradation: 4, 2
- Folate biosynthesis: 4, 2
- Tryptophan metabolism: 4, 3
- Methane metabolism: 3, 8
- Phenylalanine metabolism: 3, 6
- Citrate cycle (TCA cycle): 3, 2
- Glycerolipid metabolism: 3, 5
- Ascorbate and aldarate metabolism: 3, 4
- Taurine and hypotaurine metabolism: 3, 4
- Geraniol degradation: 3, 1
- Riboflavin metabolism: 3, 2
- Carbon fixation in photosynthetic organisms: 3, 6
- Chloroalkane and chloroalkene degradation: 3, 3
- Drug metabolism - cytochrome P450: 3, 2
- Butanoate metabolism: 3, 3
- D-Glutamine and D-glutamate metabolism: 3, 3
- Limonene and pinene degradation: 2, 1
- glycerol-3-phosphate to cytochrome bo oxidase electron transfer: 2, 1
- beta-Alanine metabolism: 2, 3
- Fatty Acid Degradation: 2, 3
- Steroid biosynthesis: 2, 1
- Arachidonic acid metabolism: 2, 1
- Ether lipid metabolism: 2, 1
- Polycyclic aromatic hydrocarbon degradation: 2, 1
- Lysine degradation: 2, 2
- D-Alanine metabolism: 2, 2
- Carotenoid biosynthesis: 2, 2
- Glycosphingolipid biosynthesis - ganglio series: 2, 2
- Benzoate degradation: 2, 2
- long-chain fatty acid activation: 2, 1
- Drug metabolism - other enzymes: 2, 2
- Tyrosine metabolism: 2, 4
- superpathway of chorismate metabolism: 2, 0
- glycine betaine biosynthesis IV (from glycine): 2, 0
- S-adenosyl-L-methionine cycle I: 1, 1
- superpathway of purines degradation in plants: 1, 1
- superpathway of (Kdo)2-lipid A biosynthesis: 1, 1
- (aminomethyl)phosphonate degradation: 1, 1
- Phosphonate and phosphinate metabolism: 1, 1
- 2-deoxy-D-glucose 6-phosphate degradation: 1, 1
- pyruvate fermentation to opines: 1, 1
- fructan biosynthesis: 1, 2
- glycerol degradation I: 1, 2
- citrate lyase activation: 1, 1
- Clavulanic acid biosynthesis: 1, 1
- Aminobenzoate degradation: 1, 1
- Synthesis and degradation of ketone bodies: 1, 1
- Lipoic acid metabolism: 1, 1
- succinoglycan biosynthesis: 1, 2
- Selenocompound metabolism: 1, 2
- Flavone and flavonol biosynthesis: 1, 2
- rubber biosynthesis: 1, 1
- Nitrogen metabolism: 1, 1
- sophoraflavanone G biosynthesis: 1, 1
- glycerol degradation V: 1, 3
- heterolactic fermentation: 1, 2
- ATP biosynthesis: 1, 6
- Lipopolysaccharide biosynthesis: 1, 1
- superpathway of methylglyoxal degradation: 1, 2
- aerobic respiration I (cytochrome c): 1, 1
- dibenzothiophene desulfurization: 1, 3
- lactose degradation II: 1, 1
- Cyanoamino acid metabolism: 1, 1
- ophiobolin F biosynthesis: 1, 3
- Metabolism of xenobiotics by cytochrome P450: 1, 2
- vicianin bioactivation: 1, 3
- L-lysine biosynthesis V: 1, 1
- superpathway of cytosolic glycolysis (plants), pyruvate dehydrogenase and TCA cycle: 1, 1
- Styrene degradation: 1, 1
- C5-Branched dibasic acid metabolism: 1, 1
- sedoheptulose bisphosphate bypass: 1, 2
- pentose phosphate pathway (oxidative branch) I: 1, 1
- 2'-deoxymugineic acid phytosiderophore biosynthesis: 1, 1
- superpathway of pentose and pentitol degradation: 1, 1
- L-leucine degradation I: 1, 0
- poly(ribitol phosphate) wall teichoic acid biosynthesis I (B. subtilis): 1, 0
- L-isoleucine degradation I: 1, 0
- enterobacterial common antigen biosynthesis: 1, 0

Biomass reaction GramPositiveBiomass auto biomass: 41.2914 ATP + 0.00793966 NAD + 0.00793966 NADP + 0.00793966 CoA + 0.00793966 FAD + 0.00793966 Pyridoxal phosphate + 0.00793966 S-Adenosyl-L-methionine + 0.261005 L-Glutamate + 0.00793966 Heme + 0.00793966 Mn2+ + 0.409331 Glycine + 0.00793966 Zn2+ + 0.267561 L-Alanine + 0.0424026 GTP + 0.323695 L-Lysine + 0.148326 L-Aspartate + 0.00793966 GSH + 0.00793966 Sulfate + 0.193398 L-Arginine + 0.0261242 CTP + 0.261005 L-Glutamine + 0.216753 L-Serine + 0.00793966 TPP + 0.00793966 Cu2+ + 0.113498 L-Methionine + 0.0282247 UTP + 0.00793966 Ca2+ + 0.0544956 L-Tryptophan + 0.176189 L-Phenylalanine + 41.257 H+ + 0.11104 L-Tyrosine + 0.056954 L-Cysteine + 0.00793966 Tetrahydrofolate + 0.00793966 Cl- + 0.34746 L-Leucine + 0.0143482 dATP + 0.00793966 Putrescine + 0.0819482 L-Histidine + 0.161028 L-Proline + 0.148326 L-Asparagine + 0.00793966 Co2+ + 0.307716 L-Valine + 0.186842 L-Threonine + 0.00793966 Calomide + 0.00793966 10-Formyltetrahydrofolate + 0.00793966 K+ + 0.00793966 Riboflavin + 0.0125261 dGTP + 0.00793966 Mg + 0.00793966 Spermidine + 0.270429 L-Isoleucine + 0.00793966 5-Methyltetrahydrofolate + 0.0125261 dCTP + 0.0143482 TTP + 0.00793966 Siroheme + 0.00180606 Bactoprenyl diphosphate + 0.00793966 Fe2+ + 0.00793966 fe3 + 0.00180606 tcam + 0.00793966 ACP + 0.00793966 2-Demethylmenaquinone 8 + 0.00793966 Menaquinone 8 + 0.00858713 phosphatidylethanolamine dioctadecanoyl + 0.00858713 Phosphatidylglycerol dioctadecanoyl + 0.00793966 Ubiquinone-8 + 0.00180606 Peptidoglycan polymer (n subunits) + 0.00180606 glycerol teichoic acid (n=45), linked, unsubstituted + 0.00180606 glycerol teichoic acid (n=45), linked, D-ala substituted + 0.00180606 glycerol teichoic acid (n=45), linked, glucose substituted + 0.00858713 Diisoheptadecanoylphosphatidylethanolamine + 0.00858713 Dianteisoheptadecanoylphosphatidylethanolamine + 0.00858713 Diisoheptadecanoylphosphatidylglycerol + 0.00858713 Dianteisoheptadecanoylphosphatidylglycerol + 0.00180606 Stearoyllipoteichoic acid (n=24), linked, unsubstituted + 0.00180606 Isoheptadecanoyllipoteichoic acid (n=24), linked, unsubstituted + 0.00180606 Anteisoheptadecanoyllipoteichoic acid (n=24), linked, unsubstituted + 0.00180606 Stearoyllipoteichoic acid (n=24), linked, glucose substituted + 0.00180606 Isoheptadecanoyllipoteichoic acid (n=24), linked, glucose substituted + 0.00180606 Anteisoheptadecanoyllipoteichoic acid (n=24), linked, glucose substituted + 0.00180606 Stearoyllipoteichoic acid (n=24), linked, N-acetyl-D-glucosamine + 0.00180606 Isoheptadecanoyllipoteichoic acid (n=24), linked, N-acetyl-D-glucosamine + 0.00180606 Anteisoheptadecanoyllipoteichoic acid (n=24), linked, N-acetyl-D-glucosamine + 0.00180606 Stearoyllipoteichoic acid (n=24), linked, D-alanine substituted + 0.00180606 Isoheptadecanoyllipoteichoic acid (n=24), linked, D-alanine substituted + 0.00180606 Anteisoheptadecanoyllipoteichoic acid (n=24), linked, D-alanine substituted + 0.00858713 Stearoylcardiolipin (B. subtilis) + 0.00858713 Isoheptadecanoylcardiolipin (B. subtilis) + 0.00858713 Anteisoheptadecanoylcardiolipin (B. subtilis) + Protein biosynthesis + DNA replication + RNA transcription => 45.354 H2O + 41.257 ADP + 41.2491 Phosphate + 0.184895 PPi + 0.00793966 Dimethylbenzimidazole + 0.00793966 Cobinamide + Biomass + 0.00793966 apo-ACP + 0.00722423 Peptidoglycan polymer (n-1 subunits)